Cardiolipin Biosynthesis CL(14:0/i-14:0/i-15:0/i-16:0) (PW204890)

Organism: Homo sapiens
Category: Metabolic

Description
Cardiolipin (CL) is an important component of the inner mitochondrial membrane where it constitutes about 20% of the total lipid composition. It is essential for the optimal function of numerous enzymes that are involved in mitochondrial energy metabolism (Wikipedia). Cardiolipin biosynthesis occurs mainly in the mitochondria, but there also exists an alternative synthesis route for CDP-diacylglycerol that takes place in the endoplasmic reticulum. This second route may supplement this pathway. All membrane-localized enzymes are coloured dark green in the image. First, dihydroxyacetone phosphate (or glycerone phosphate) from glycolysis is used by the cytosolic enzyme glycerol-3-phosphate dehydrogenase [NAD(+)] to synthesize sn-glycerol 3-phosphate. Second, the mitochondrial outer membrane enzyme glycerol-3-phosphate acyltransferase esterifies an acyl-group to the sn-1 position of sn-glycerol 3-phosphate to form 1-acyl-sn-glycerol 3-phosphate (lysophosphatidic acid or LPA). Third, the enzyme 1-acyl-sn-glycerol-3-phosphate acyltransferase converts LPA into phosphatidic acid (PA or 1,2-diacyl-sn-glycerol 3-phosphate) by esterifying an acyl-group to the sn-2 position of the glycerol backbone. PA is then transferred to the inner mitochondrial membrane to continue cardiolipin synthesis. Fourth, magnesium-dependent phosphatidate cytidylyltransferase catalyzes the conversion of PA into CDP-diacylglycerol. Fifth, CDP-diacylglycerol--glycerol-3-phosphate 3-phosphatidyltransferase synthesizes phosphatidylglycerophosphate (PGP). Sixth, phosphatidylglycerophosphatase and protein-tyrosine phosphatase dephosphorylates PGP to form phosphatidylglycerol (PG). Last, cardiolipin synthase catalyzes the synthesis of cardiolipin by transferring a phosphatidyl group from a second CDP-diacylglycerol to PG. It requires a divalent metal cation cofactor.

Proteins
Glycerol-3-phosphate dehydrogenase [NAD(+)], cytoplasmic (GPD1, P21695); 1-Acyl-sn-glycerol-3-phosphate acyltransferase epsilon (AGPAT5, Q9NUQ2); Phosphatidate cytidylyltransferase 2 (CDS2, O95674); CDP-diacylglycerol--glycerol-3-phosphate 3-phosphatidyltransferase, mitochondrial (PGS1, Q32NB8); Phosphatidylglycerophosphatase and protein-tyrosine phosphatase 1 (PTPMT1, Q8WUK0); Cardiolipin synthase (CRLS1, Q9UJA2); Glycerol-3-phosphate acyltransferase

Genes in the diagram
GPAM

Metabolites
CDP-DG(i-15:0/i-16:0); Coenzyme A; Cytidine monophosphate; Cytidine triphosphate; Dihydroxyacetone phosphate; Glycerol 3-phosphate; Hydrogen Ion; Isotetradecanoyl-CoA; LysoPA(14:0/0:0); NAD; NADH; PG(16:0/16:0); Phosphate; Pyrophosphate; Tetradecanoyl-CoA ; Water

Reactions among these elements
1. Dihydroxyacetone phosphate + NADH => Glycerol 3-phosphate + NAD; enzyme: Glycerol-3-phosphate dehydrogenase [NAD(+)], cytoplasmic (GPD1)
2. Tetradecanoyl-CoA  + Glycerol 3-phosphate => Coenzyme A + LysoPA(14:0/0:0); enzyme: Glycerol-3-phosphate acyltransferase (GPAM), glycerol-3-phosphate acyltransferase

References
PMID 16678169, PMID 21173190, PMID 22409430, PMID 16460752